Murein Biosynthesis in Corynebacterium mastitidis DSM 44356
Subsystem of EMBL GEMs Corynebacterium mastitidis DSM 44356, a genome-scale metabolic model of Corynebacterium mastitidis DSM 44356. It holds 5 reactions and 4 genes.
The model file names no subsystems; reactions are grouped by the subsystem or pathway that their identifiers have in BiGG, VMH, KEGG or MetaCyc, so a group may be only a fragment of its pathway.

- H2O + Two linked disacharide pentapeptide and tetrapeptide murein units (uncrosslinked, middle of chain) -> D-Alanine + Two linked disacharide tetrapeptide murein units (uncrosslinked, middle of chain) in the periplasm. Murein D,D-carboxypeptidase (murein5p4p) (periplasm) (EC 3.4.16.4), encoded by dacB.
- H2O + Two linked disacharide tetrapeptide murein units (uncrosslinked, middle of chain) -> D-Alanine + Two linked disacharide tetrapeptide and tripeptide murein units (uncrosslinked, middle of chain) in the periplasm. Murein L,D-carboxypeptidase (murein4p4p) (periplasm) (EC 3.4.17.13), no gene assigned.
- 2 Undecaprenyl-diphospho-N-acetylmuramoyl-(N-acetylglucosamine)-L-ala-D-glu-meso-2,6-diaminopimeloyl-D-ala-D-ala [cytosol] -> 2 H+ [cytosol] + 2 Undecaprenyl diphosphate [cytosol] + Two linked disacharide pentapeptide murein units (uncrosslinked, middle of chain) [periplasm]. Murein polymerizing transglycosylase, encoded by B140_RS0105180.
- Two linked disacharide pentapeptide murein units (uncrosslinked, middle of chain) -> D-Alanine + Two disacharide linked murein units, pentapeptide crosslinked tetrapeptide (A2pm->D-ala) (middle of chain) in the periplasm. Murein crosslinking transpeptidase 1A:(A2pm->D-ala) (periplasm), encoded by B140_RS0104580 or B140_RS0100540.
- H2O + Two disacharide linked murein units, pentapeptide crosslinked tetrapeptide (A2pm->D-ala) (middle of chain) -> D-Alanine + Two disacharide linked murein units, tetrapeptide corsslinked tetrapeptide (A2pm->D-ala) (middle of chain) in the periplasm. Murein D,D-carboxypeptidase (murein5px4p) (periplasm) (EC 3.4.16.4), encoded by dacB.

Genes: B140_RS0104580, B140_RS0100540, dacB, B140_RS0105180